A KEGG organism pathway
Organism: Streptomyces sp. RPA4-2 (Prokaryotes > Bacteria > Actinomycetota > Streptomyces)
Genes are placed on KEGG's reference pathway by orthology. The organism may not use every step.

## Reactions
- Digalactosylceramide => Galactosylceramide. Digalactosylceramide + H2O <=> Galactosylceramide + D-Galactose (R04019, EC 3.2.1.22). Catalysed by alpha-galactosidase: HEP85_35775; alpha-galactosidase: HEP85_03780, HEP85_34725, HEP85_34745.
- Glucosylceramide => N-Acylsphingosine. Glucosylceramide + H2O <=> D-Glucose + N-Acylsphingosine (R01498, EC 3.2.1.45). Catalysed by glucosylceramidase: HEP85_28200.
- Lactosylceramide => Glucosylceramide. Lactosylceramide + H2O <=> Glucosylceramide + D-Galactose (R03355, EC 3.2.1.23). Catalysed by beta-galactosidase: HEP85_30670, HEP85_34860, HEP85_35835.
- Gangliotriaosylceramide-II3 sulfate => Lactosylceramide sulfate. Gangliotriaosylceramide-II3 sulfate + H2O <=> Lactosylceramide sulfate + N-Acetyl-D-galactosamine (R12963, EC 3.2.1.52). Catalysed by hexosaminidase: HEP85_15470, HEP85_16265.
- GM4 => Galactosylceramide. Galactosylceramide + N-Acetylneuraminate <=> GM4 + H2O (R04018, EC 3.2.1.18). Catalysed by sialidase-1: HEP85_12545, HEP85_13885, HEP85_32140.
- Globoside => alpha-D-Galactosyl-(1->4)-beta-D-galactosyl-(1->4)-beta-D-glucosyl-(1<->1)-ceramide. alpha-D-Galactosyl-(1->4)-beta-D-galactosyl-(1->4)-beta-D-glucosyl-(1<->1)-ceramide + N-Acetyl-D-galactosamine <=> Globoside + H2O (R04184, EC 3.2.1.52). Catalysed by hexosaminidase: HEP85_15470, HEP85_16265.
- alpha-D-Galactosyl-(1->4)-beta-D-galactosyl-(1->4)-beta-D-glucosyl-(1<->1)-ceramide => Lactosylceramide. alpha-D-Galactosyl-(1->4)-beta-D-galactosyl-(1->4)-beta-D-glucosyl-(1<->1)-ceramide + H2O <=> D-Galactose + Lactosylceramide (R03618, EC 3.2.1.22). Catalysed by alpha-galactosidase: HEP85_35775; alpha-galactosidase: HEP85_03780, HEP85_34725, HEP85_34745.
- N-Acetyl-D-galactosaminyl-(N-acetylneuraminyl)-D-galactosyl-D-glucosylceramide => GM3. N-Acetyl-D-galactosaminyl-(N-acetylneuraminyl)-D-galactosyl-D-glucosylceramide + H2O <=> GM3 + N-Acetyl-D-galactosamine (R04586, EC 3.2.1.52). Catalysed by hexosaminidase: HEP85_15470, HEP85_16265.
- GM3 => Lactosylceramide. Lactosylceramide + N-Acetylneuraminate <=> GM3 + H2O (R03491, EC 3.2.1.18). Catalysed by sialidase-1: HEP85_12545, HEP85_13885, HEP85_32140.
- GA2 => Lactosylceramide. GA2 + H2O <=> Lactosylceramide + N-Acetyl-D-galactosamine (R03492, EC 3.2.1.52). Catalysed by hexosaminidase: HEP85_15470, HEP85_16265.
- D-Glucosylsphingosine => Sphingosine. D-Glucosylsphingosine + H2O <=> D-Glucose + Sphingosine (R13178, EC 3.2.1.45). Catalysed by glucosylceramidase: HEP85_28200.

The pathway described above: Sphingolipid metabolism - Streptomyces sp. RPA4-2
KEGG pathway srpz00600
Class: Metabolism > Lipid metabolism
